# Metabolic pathways - Burkholderia thailandensis E254 (part 5 of 9)
KEGG pathway bthe01100
Organism: Burkholderia thailandensis E254 (Prokaryotes > Bacteria > Betaproteobacteria > Burkholderia)
Derived from the reference map by orthology, which does not show that the pathway is active here.

Cobalamin biosynthesis, aerobic, uroporphyrinogen III => precorrin 2 => cobyrinate a,c-diamide (module M00925, partly present):
8) Precorrin 6Y <=> Precorrin 8X. 2 S-Adenosyl-L-methionine + Precorrin 6Y <=> 2 S-Adenosyl-L-homocysteine + Precorrin 8X + CO2 (R05149, EC 2.1.1.132). Catalysed by precorrin-6B C5,15-methyltransferase / cobalt-precorrin-6B C5,C15-methyltransferase: cbiT.
9) Precorrin 8X <=> Hydrogenobyrinate. Reaction R05177. No gene is listed for this step.
10) Hydrogenobyrinate <=> Hydrogenobyrinate a,c diamide. Hydrogenobyrinate + 2 L-Glutamine + 2 ATP + 2 H2O <=> Hydrogenobyrinate a,c diamide + 2 Orthophosphate + 2 L-Glutamate + 2 ADP (R05224, EC 6.3.5.9). Catalysed by cobyrinic acid a,c-diamide synthase: BTN_2676.
11) Hydrogenobyrinate a,c diamide <=> Cob(II)yrinate a,c diamide. Hydrogenobyrinate a,c diamide + Cobalt ion + ATP + H2O <=> Cob(II)yrinate a,c diamide + Orthophosphate + ADP + H+ (R05227, EC 6.6.1.2). Catalysed by cobaltochelatase CobN: cobN (BTN_2682).

Riboflavin biosynthesis, plants and bacteria, GTP => riboflavin/FMN/FAD (module M00125, partly present):
1) GTP <=> 2,5-Diamino-6-(5-phospho-D-ribosylamino)pyrimidin-4(3H)-one. GTP + 4 H2O <=> Formate + 2,5-Diamino-6-(5-phospho-D-ribosylamino)pyrimidin-4(3H)-one + 2 Orthophosphate (R00425, EC 3.5.4.25). Catalysed by GTP cyclohydrolase II: ribA (BTN_3411), BTN_3648; 3,4-dihydroxy 2-butanone 4-phosphate synthase / GTP cyclohydrolase II: ribB (BTN_182).
2) 2,5-Diamino-6-(5-phospho-D-ribosylamino)pyrimidin-4(3H)-one <=> 5-Amino-6-(5'-phosphoribosylamino)uracil. 2,5-Diamino-6-(5-phospho-D-ribosylamino)pyrimidin-4(3H)-one + H2O <=> 5-Amino-6-(5'-phosphoribosylamino)uracil + Ammonia (R03459, EC 3.5.4.26). Catalysed by diaminohydroxyphosphoribosylaminopyrimidine deaminase / 5-amino-6-(5-phosphoribosylamino)uracil reductase: ribD (BTN_177), ribD (BTN_3652).
3) 5-Amino-6-(5'-phosphoribosylamino)uracil <=> 5-Amino-6-(5'-phospho-D-ribitylamino)uracil. 5-Amino-6-(5'-phospho-D-ribitylamino)uracil + NADP+ <=> 5-Amino-6-(5'-phosphoribosylamino)uracil + NADPH + H+ (R03458, EC 1.1.1.193). Catalysed by diaminohydroxyphosphoribosylaminopyrimidine deaminase / 5-amino-6-(5-phosphoribosylamino)uracil reductase: ribD.
4) 5-Amino-6-(5'-phospho-D-ribitylamino)uracil <=> 5-Amino-6-(1-D-ribitylamino)uracil. Reaction R07280. No gene is listed for this step.
5) New starting compound: D-Ribulose 5-phosphate <=> L-3,4-Dihydroxybutan-2-one 4-phosphate. D-Ribulose 5-phosphate <=> L-3,4-Dihydroxybutan-2-one 4-phosphate + Formate (R07281, EC 4.1.99.12). Catalysed by 3,4-dihydroxy 2-butanone 4-phosphate synthase: ribB (BTN_1607); 3,4-dihydroxy 2-butanone 4-phosphate synthase / GTP cyclohydrolase II: ribB.
6) 5-Amino-6-(1-D-ribitylamino)uracil + L-3,4-Dihydroxybutan-2-one 4-phosphate <=> 6,7-Dimethyl-8-(D-ribityl)lumazine. 5-Amino-6-(1-D-ribitylamino)uracil + L-3,4-Dihydroxybutan-2-one 4-phosphate <=> 6,7-Dimethyl-8-(D-ribityl)lumazine + 2 H2O + Orthophosphate (R04457, EC 2.5.1.78). Catalysed by 6,7-dimethyl-8-ribityllumazine synthase: ribH (BTN_183).
7) 6,7-Dimethyl-8-(D-ribityl)lumazine <=> Riboflavin. 2 6,7-Dimethyl-8-(D-ribityl)lumazine <=> Riboflavin + 5-Amino-6-(1-D-ribitylamino)uracil (R00066, EC 2.5.1.9). Catalysed by riboflavin synthase: ribE (BTN_178).
8) Riboflavin <=> FMN. ATP + Riboflavin <=> ADP + FMN (R00549, EC 2.7.1.26). Catalysed by riboflavin kinase / FMN adenylyltransferase: ribF (BTN_1779).
9) FMN <=> FAD. ATP + FMN <=> Diphosphate + FAD (R00161, EC 2.7.7.2). Catalysed by riboflavin kinase / FMN adenylyltransferase: ribF.

C5 isoprenoid biosynthesis, non-mevalonate pathway (module M00096, partly present):
1) D-Glyceraldehyde 3-phosphate + Pyruvate <=> 1-Deoxy-D-xylulose 5-phosphate. Pyruvate + D-Glyceraldehyde 3-phosphate <=> 1-Deoxy-D-xylulose 5-phosphate + CO2 (R05636, EC 2.2.1.7). Catalysed by 1-deoxy-D-xylulose-5-phosphate synthase: dxs (BTN_5395).
2) 1-Deoxy-D-xylulose 5-phosphate <=> 2-C-Methyl-D-erythritol 4-phosphate. 2-C-Methyl-D-erythritol 4-phosphate + NADP+ <=> 1-Deoxy-D-xylulose 5-phosphate + NADPH + H+ (R05688, EC 1.1.1.267). Catalysed by 1-deoxy-D-xylulose-5-phosphate reductoisomerase: dxr (BTN_3050).
3) 2-C-Methyl-D-erythritol 4-phosphate <=> 4-(Cytidine 5'-diphospho)-2-C-methyl-D-erythritol. 2-C-Methyl-D-erythritol 4-phosphate + CTP <=> 4-(Cytidine 5'-diphospho)-2-C-methyl-D-erythritol + Diphosphate (R05633, EC 2.7.7.60). Catalysed by 2-C-methyl-D-erythritol 4-phosphate cytidylyltransferase: ispD (BTN_2995).
4) 4-(Cytidine 5'-diphospho)-2-C-methyl-D-erythritol <=> 2-Phospho-4-(cytidine 5'-diphospho)-2-C-methyl-D-erythritol. 4-(Cytidine 5'-diphospho)-2-C-methyl-D-erythritol + ATP <=> 2-Phospho-4-(cytidine 5'-diphospho)-2-C-methyl-D-erythritol + ADP (R05634, EC 2.7.1.148). Catalysed by 4-diphosphocytidyl-2-C-methyl-D-erythritol kinase: ispE (BTN_1488).
5) 2-Phospho-4-(cytidine 5'-diphospho)-2-C-methyl-D-erythritol <=> 2-C-Methyl-D-erythritol 2,4-cyclodiphosphate. 2-Phospho-4-(cytidine 5'-diphospho)-2-C-methyl-D-erythritol <=> 2-C-Methyl-D-erythritol 2,4-cyclodiphosphate + CMP (R05637, EC 4.6.1.12). Catalysed by 2-C-methyl-D-erythritol 2,4-cyclodiphosphate synthase: ispF (BTN_2994).
6) 2-C-Methyl-D-erythritol 2,4-cyclodiphosphate <=> 1-Hydroxy-2-methyl-2-butenyl 4-diphosphate. 2-C-Methyl-D-erythritol 2,4-cyclodiphosphate + 2 Reduced ferredoxin <=> 1-Hydroxy-2-methyl-2-butenyl 4-diphosphate + H2O + 2 Oxidized ferredoxin (R08689, EC 1.17.7.1). Catalysed by (E)-4-hydroxy-3-methylbut-2-enyl-diphosphate synthase: ispG (BTN_2857). Alternatively: 1-Hydroxy-2-methyl-2-butenyl 4-diphosphate + H2O + Oxidized flavodoxin <=> 2-C-Methyl-D-erythritol 2,4-cyclodiphosphate + Reduced flavodoxin (R10859, EC 1.17.7.3). Catalysed by (E)-4-hydroxy-3-methylbut-2-enyl-diphosphate synthase: ispG.
7) 1-Hydroxy-2-methyl-2-butenyl 4-diphosphate <=> Isopentenyl diphosphate. 1-Hydroxy-2-methyl-2-butenyl 4-diphosphate + 2 Reduced ferredoxin + 2 H+ <=> Isopentenyl diphosphate + 2 Oxidized ferredoxin + H2O (R05884, EC 1.17.7.4). Catalysed by 4-hydroxy-3-methylbut-2-en-1-yl diphosphate reductase: ispH (BTN_1791), ispH (BTN_4657).
8) Isopentenyl diphosphate <=> Dimethylallyl diphosphate. Reaction R01123. No gene is listed for this step.

Phenylacetate degradation, phenylaxetate => acetyl-CoA/succinyl-CoA (module M00878, partly present):
1) Phenylacetic acid <=> Phenylacetyl-CoA. ATP + Phenylacetic acid + CoA <=> AMP + Diphosphate + Phenylacetyl-CoA (R02539, EC 6.2.1.30). Catalysed by phenylacetate-CoA ligase: paaF (BTN_3537), paaF (BTN_603).
2) Phenylacetyl-CoA <=> 2-(1,2-Epoxy-1,2-dihydrophenyl)acetyl-CoA. Phenylacetyl-CoA + Oxygen + NADPH + H+ <=> 2-(1,2-Epoxy-1,2-dihydrophenyl)acetyl-CoA + H2O + NADP+ (R09838, EC 1.14.13.149). Catalysed by ring-1,2-phenylacetyl-CoA epoxidase subunit PaaA: BTN_805; ring-1,2-phenylacetyl-CoA epoxidase subunit PaaB: BTN_806; ring-1,2-phenylacetyl-CoA epoxidase subunit PaaC: BTN_807; ring-1,2-phenylacetyl-CoA epoxidase subunit PaaD: paaJ (BTN_808); ring-1,2-phenylacetyl-CoA epoxidase subunit PaaE: BTN_809.
3) 2-(1,2-Epoxy-1,2-dihydrophenyl)acetyl-CoA <=> 2-Oxepin-2(3H)-ylideneacetyl-CoA (R09837, EC 5.3.3.18). Catalysed by 2-(1,2-epoxy-1,2-dihydrophenyl)acetyl-CoA isomerase: paaB (BTN_601).
4) 2-Oxepin-2(3H)-ylideneacetyl-CoA <=> 3-Oxo-5,6-dehydrosuberyl-CoA semialdehyde. Reaction R09836. No gene is listed for this step.
5) 3-Oxo-5,6-dehydrosuberyl-CoA semialdehyde <=> 3-Oxo-5,6-dehydrosuberyl-CoA. Reaction R09820. No gene is listed for this step.
6) 3-Oxo-5,6-dehydrosuberyl-CoA <=> 5-Carboxy-2-pentenoyl-CoA. 3-Oxo-5,6-dehydrosuberyl-CoA + CoA <=> 5-Carboxy-2-pentenoyl-CoA + Acetyl-CoA (R09839, EC 2.3.1.223). Catalysed by 2-(1,2-epoxy-1,2-dihydrophenyl)acetyl-CoA isomerase: paaB.
7) 5-Carboxy-2-pentenoyl-CoA <=> (3S)-3-Hydroxyadipyl-CoA. 5-Carboxy-2-pentenoyl-CoA + H2O <=> (3S)-3-Hydroxyadipyl-CoA (R06942, EC 4.2.1.17). Catalysed by enoyl-CoA hydratase: BTN_598; 3-hydroxyacyl-CoA dehydrogenase / enoyl-CoA hydratase / 3-hydroxybutyryl-CoA epimerase: BTN_1086.
8) (3S)-3-Hydroxyadipyl-CoA <=> 3-Oxoadipyl-CoA. (3S)-3-Hydroxyadipyl-CoA + NAD+ <=> 3-Oxoadipyl-CoA + NADH + H+ (R06941, EC 1.1.1.157, 1.1.1.35). Catalysed by 3-hydroxybutyryl-CoA dehydrogenase: BTN_5125; 3-hydroxyacyl-CoA dehydrogenase / enoyl-CoA hydratase / 3-hydroxybutyryl-CoA epimerase: BTN_1086.
9) 3-Oxoadipyl-CoA <=> Succinyl-CoA. Succinyl-CoA + Acetyl-CoA <=> CoA + 3-Oxoadipyl-CoA (R00829, EC 2.3.1.16). Catalysed by acetyl-CoA acyltransferase: BTN_2943, BTN_1579.

NAD biosynthesis, tryptophan => quinolinate => NAD (module M00912, partly present):
1) L-Tryptophan <=> L-Formylkynurenine. L-Tryptophan + Oxygen <=> L-Formylkynurenine (R00678, EC 1.13.11.11). Catalysed by tryptophan 2,3-dioxygenase: kynA (BTN_1717).
2) L-Formylkynurenine <=> L-Kynurenine. L-Formylkynurenine + H2O <=> Formate + L-Kynurenine (R01959, EC 3.5.1.9). Catalysed by arylformamidase: kynB (BTN_1719).
3) L-Kynurenine <=> 3-Hydroxy-L-kynurenine. Reaction R01960. No gene is listed for this step.
4) 3-Hydroxy-L-kynurenine <=> 3-Hydroxyanthranilate. 3-Hydroxy-L-kynurenine + H2O <=> 3-Hydroxyanthranilate + L-Alanine (R02668, EC 3.7.1.3). Catalysed by kynureninase: kynU (BTN_1718).
5) 3-Hydroxyanthranilate <=> 2-Amino-3-carboxymuconate semialdehyde. Reaction R02665. No gene is listed for this step.
6) 2-Amino-3-carboxymuconate semialdehyde <=> Quinolinate. Quinolinate + H2O <=> 2-Amino-3-carboxymuconate semialdehyde (R04293). Non-enzymatic.
7) Quinolinate <=> Nicotinate D-ribonucleotide. Reaction R03348 (nadC), as in step 3 of module M00115.
8) Nicotinate D-ribonucleotide <=> Deamino-NAD+. Reaction R03005 (BTN_2022), as in step 4 of module M00115.
9) Deamino-NAD+ <=> NAD+. Reaction R00189 (nadE), as in step 5 of module M00115. Alternatively: Reaction R00257 (nadE), as in step 5 of module M00115.

De novo pyrimidine biosynthesis, glutamine (+ PRPP) => UMP (module M00051, partly present):
1) L-Glutamine <=> Carbamoyl phosphate. 2 ATP + L-Glutamine + HCO3- + H2O <=> 2 ADP + Orthophosphate + L-Glutamate + Carbamoyl phosphate (R00575, EC 6.3.5.5). Catalysed by carbamoyl-phosphate synthase large subunit: carB (BTN_2228); carbamoyl-phosphate synthase small subunit: carA (BTN_2226).
2) Carbamoyl phosphate <=> N-Carbamoyl-L-aspartate. Carbamoyl phosphate + L-Aspartate <=> Orthophosphate + N-Carbamoyl-L-aspartate (R01397, EC 2.1.3.2). Catalysed by aspartate carbamoyltransferase catalytic subunit: pyrB (BTN_249), pyrB (BTN_3728).
3) N-Carbamoyl-L-aspartate <=> (S)-Dihydroorotate. (S)-Dihydroorotate + H2O <=> N-Carbamoyl-L-aspartate (R01993, EC 3.5.2.3). Catalysed by dihydroorotase: pyrC (BTN_248), pyrC (BTN_465).
4) (S)-Dihydroorotate <=> Orotate. (S)-Dihydroorotate + Quinone <=> Orotate + Hydroquinone (R01868, EC 1.3.5.2). Catalysed by dihydroorotate dehydrogenase: pyrD (BTN_2581).
5) Orotate + 5-Phospho-alpha-D-ribose 1-diphosphate <=> Orotidine 5'-phosphate. Orotidine 5'-phosphate + Diphosphate <=> Orotate + 5-Phospho-alpha-D-ribose 1-diphosphate (R01870, EC 2.4.2.10). Catalysed by orotate phosphoribosyltransferase: pyrE (BTN_819).
6) Orotidine 5'-phosphate <=> UMP. Orotidine 5'-phosphate <=> UMP + CO2 (R00965, EC 4.1.1.23). Catalysed by orotidine-5'-phosphate decarboxylase: pyrF (BTN_509).

Thiamine biosynthesis, prokaryotes, AIR (+ DXP/glycine) => TMP/TPP (module M00895, partly present):
1) Sulfur-carrier protein <=> Adenylyl-[sulfur-carrier protein]. Reaction R07459. No gene is listed for this step.
2) Adenylyl-[sulfur-carrier protein] <=> Thiocarboxy-[sulfur-carrier protein]. Reaction R07461. No gene is listed for this step.
3) New starting compound: Glycine <=> Iminoglycine. Glycine + Oxygen <=> Iminoglycine + Hydrogen peroxide (R07463, EC 1.4.3.19). Catalysed by glycine oxidase: BTN_713.
4) 1-Deoxy-D-xylulose 5-phosphate + Iminoglycine + Thiocarboxy-[sulfur-carrier protein] <=> 2-[(2R,5Z)-2-Carboxy-4-methylthiazol-5(2H)-ylidene]ethyl phosphate. 1-Deoxy-D-xylulose 5-phosphate + Iminoglycine + Thiocarboxy-[sulfur-carrier protein] <=> 2-[(2R,5Z)-2-Carboxy-4-methylthiazol-5(2H)-ylidene]ethyl phosphate + Sulfur-carrier protein + 2 H2O (R10247, EC 2.8.1.10). Catalysed by thiazole synthase: BTN_711.
5) 2-[(2R,5Z)-2-Carboxy-4-methylthiazol-5(2H)-ylidene]ethyl phosphate <=> 2-(2-Carboxy-4-methylthiazol-5-yl)ethyl phosphate. Reaction R09977. No gene is listed for this step.
6) New starting compound: Aminoimidazole ribotide <=> 4-Amino-2-methyl-5-(phosphooxymethyl)pyrimidine. Aminoimidazole ribotide + S-Adenosyl-L-methionine <=> 4-Amino-2-methyl-5-(phosphooxymethyl)pyrimidine + 5'-Deoxyadenosine + L-Methionine + Formate + CO (R03472, EC 4.1.99.17). Catalysed by phosphomethylpyrimidine synthase: thiC (BTN_2163).
7) 4-Amino-2-methyl-5-(phosphooxymethyl)pyrimidine <=> 4-Amino-5-hydroxymethyl-2-methylpyrimidine diphosphate. Reaction R04509 (BTN_255, thiD), as in step 3 of module M00899.
8) 4-Amino-5-hydroxymethyl-2-methylpyrimidine diphosphate + 2-(2-Carboxy-4-methylthiazol-5-yl)ethyl phosphate <=> Thiamin monophosphate. 4-Amino-5-hydroxymethyl-2-methylpyrimidine diphosphate + 2-(2-Carboxy-4-methylthiazol-5-yl)ethyl phosphate <=> Thiamin monophosphate + Diphosphate + CO2 (R10712, EC 2.5.1.3). Catalysed by thiamine-phosphate pyrophosphorylase: thiE.
9) Thiamin monophosphate <=> Thiamin diphosphate. ATP + Thiamin monophosphate <=> ADP + Thiamin diphosphate (R00617, EC 2.7.4.16). Catalysed by thiamine-monophosphate kinase: thiL (BTN_506).

Pyridoxal phosphate biosynthesis, erythrose-4P => pyridoxal-P (module M00124, partly present):
1) D-Erythrose 4-phosphate <=> 4-Phospho-D-erythronate. Reaction R01825. No gene is listed for this step.
2) 4-Phospho-D-erythronate <=> 2-Oxo-3-hydroxy-4-phosphobutanoate. Reaction R04210. No gene is listed for this step.
3) 2-Oxo-3-hydroxy-4-phosphobutanoate <=> O-Phospho-4-hydroxy-L-threonine. O-Phospho-4-hydroxy-L-threonine + 2-Oxoglutarate <=> 2-Oxo-3-hydroxy-4-phosphobutanoate + L-Glutamate (R05085, EC 2.6.1.52). Catalysed by phosphoserine aminotransferase: serC.
4) O-Phospho-4-hydroxy-L-threonine <=> 2-Amino-3-oxo-4-phosphonooxybutyrate. O-Phospho-4-hydroxy-L-threonine + NAD+ <=> 2-Amino-3-oxo-4-phosphonooxybutyrate + NADH + H+ (R05681, EC 1.1.1.262). Catalysed by 4-hydroxythreonine-4-phosphate dehydrogenase: pdxA (BTN_1589).
5) 2-Amino-3-oxo-4-phosphonooxybutyrate <=> 3-Amino-2-oxopropyl phosphate. 2-Amino-3-oxo-4-phosphonooxybutyrate <=> 3-Amino-2-oxopropyl phosphate + CO2 (R07406, EC 1.1.1.262). Catalysed by 4-hydroxythreonine-4-phosphate dehydrogenase: pdxA.
6) 3-Amino-2-oxopropyl phosphate <=> Pyridoxine phosphate. 3-Amino-2-oxopropyl phosphate + 1-Deoxy-D-xylulose 5-phosphate <=> Pyridoxine phosphate + Orthophosphate + 2 H2O (R05838, EC 2.6.99.2). Catalysed by pyridoxine 5-phosphate synthase: pdxJ (BTN_3352).
7) Pyridoxine phosphate <=> Pyridoxal phosphate. Pyridoxine phosphate + Oxygen <=> Hydrogen peroxide + Pyridoxal phosphate (R00278, EC 1.4.3.5). Catalysed by pyridoxamine 5'-phosphate oxidase: pdxH (BTN_1725).

Denitrification, nitrate => nitrogen (module M00529, partly present):
1) Nitrate <=> Nitrite. Reaction R00798 (BTN_3210, BTN_3684, narH, BTN_1475, narI), as in step 1 of module M00531.
2) Nitrite <=> Nitric oxide. Nitric oxide + H2O + Ferricytochrome c <=> Nitrite + Ferrocytochrome c + H+ (R00783, EC 1.7.2.1). Catalysed by nitrite reductase (NO-forming): BTN_3926, nirK (BTN_5654). Alternatively: Nitric oxide + H2O + Oxidized azurin <=> Nitrite + Reduced azurin + H+ (R00785, EC 1.7.2.1). Catalysed by nitrite reductase (NO-forming): BTN_3926, nirK.
3) Nitric oxide <=> Nitrous oxide. 2 Nitric oxide + 2 Ferrocytochrome c + 2 H+ <=> Nitrous oxide + 2 Ferricytochrome c + H2O (R00294, EC 1.7.2.5). Catalysed by nitric oxide reductase subunit B: BTN_3270, BTN_3925.
4) Nitrous oxide <=> Nitrogen. Nitrogen + 2 Ferricytochrome c + H2O <=> Nitrous oxide + 2 Ferrocytochrome c + 2 H+ (R02804, EC 1.7.2.4). Catalysed by nitrous-oxide reductase: nosZ (BTN_2761).

Purine degradation, xanthine => urea (module M00546, partly present):
1) Xanthine <=> Urate. Reaction R02103 (xdhA, xdhB), as in step 7 of module M00958.
2) Urate <=> 5-Hydroxyisourate. Reaction R02106 or R09514. No gene is listed for this step.
3) 5-Hydroxyisourate <=> 5-Hydroxy-2-oxo-4-ureido-2,5-dihydro-1H-imidazole-5-carboxylate. 5-Hydroxyisourate + H2O <=> 5-Hydroxy-2-oxo-4-ureido-2,5-dihydro-1H-imidazole-5-carboxylate (R06601, EC 3.5.2.17). Catalysed by 5-hydroxyisourate hydrolase: uraH (BTN_3010).
4) 5-Hydroxy-2-oxo-4-ureido-2,5-dihydro-1H-imidazole-5-carboxylate <=> (S)-Allantoin. 5-Hydroxy-2-oxo-4-ureido-2,5-dihydro-1H-imidazole-5-carboxylate <=> (S)-Allantoin + CO2 (R06604, EC 4.1.1.97). Catalysed by 2-oxo-4-hydroxy-4-carboxy-5-ureidoimidazoline decarboxylase: uraD (BTN_3016).
5) (S)-Allantoin <=> Allantoate. (S)-Allantoin + H2O <=> Allantoate (R02425, EC 3.5.2.5). Catalysed by allantoinase: BTN_3017.
6) Allantoate <=> Urea. Allantoate + H2O <=> (S)-Ureidoglycolate + Urea (R02422, EC 3.5.3.4). Catalysed by allantoicase: alc (BTN_3015), alc (BTN_491).

Ketone body biosynthesis, acetyl-CoA => acetoacetate/3-hydroxybutyrate/acetone (module M00088, partly present):
1) Acetyl-CoA <=> Acetoacetyl-CoA. Reaction R00238 (BTN_1085, BTN_1357, BTN_2830, BTN_2835, BTN_2943, BTN_1579), as in step 28 of module M00087.
2) Acetoacetyl-CoA + Acetyl-CoA <=> (S)-3-Hydroxy-3-methylglutaryl-CoA. Reaction R01978. No gene is listed for this step.
3) (S)-3-Hydroxy-3-methylglutaryl-CoA <=> Acetoacetate + Acetyl-CoA. Reaction R01360 (BTN_1326), as in step 8 of module M00036.
4) Acetoacetate <=> (R)-3-Hydroxybutanoate. (R)-3-Hydroxybutanoate + NAD+ <=> Acetoacetate + NADH + H+ (R01361, EC 1.1.1.30). Catalysed by 3-hydroxybutyrate dehydrogenase: BTN_4441, BTN_4802.
5) From the product of step 3: Acetoacetate <=> Acetone. Acetoacetate <=> Acetone + CO2 (R01366, EC 4.1.1.4). Catalysed by acetoacetate decarboxylase: BTN_4803.

CDP-Tyv biosynthesis, Glc-1P => CDP-Par => CDP-Tyv (module M01029, partly present):
1) D-Glucose 1-phosphate <=> CDP-glucose. CTP + D-Glucose 1-phosphate <=> Diphosphate + CDP-glucose (R00956, EC 2.7.7.33). Catalysed by glucose-1-phosphate cytidylyltransferase: rfbF (BTN_4390).
2) CDP-glucose <=> CDP-4-dehydro-6-deoxy-D-glucose. CDP-glucose <=> CDP-4-dehydro-6-deoxy-D-glucose + H2O (R02426, EC 4.2.1.45). Catalysed by CDP-glucose 4,6-dehydratase: rfbG (BTN_4389).
3) CDP-4-dehydro-6-deoxy-D-glucose <=> CDP-4-dehydro-3,6-dideoxy-D-glucose. CDP-4-dehydro-3,6-dideoxy-D-glucose + NAD+ + H2O <=> CDP-4-dehydro-6-deoxy-D-glucose + NADH + H+ (R03391, EC 1.17.1.1). Catalysed by CDP-4-dehydro-6-deoxyglucose reductase, E3: BTN_1800; CDP-4-dehydro-6-deoxyglucose reductase, E1: ddhC (BTN_4388). Alternatively: CDP-4-dehydro-3,6-dideoxy-D-glucose + NADP+ + H2O <=> CDP-4-dehydro-6-deoxy-D-glucose + NADPH + H+ (R03392, EC 1.17.1.1). Catalysed by CDP-4-dehydro-6-deoxyglucose reductase, E3: BTN_1800; CDP-4-dehydro-6-deoxyglucose reductase, E1: ddhC.
4) CDP-4-dehydro-3,6-dideoxy-D-glucose <=> CDP-3,6-dideoxy-D-glucose. Reaction R04265. No gene is listed for this step.
5) CDP-3,6-dideoxy-D-glucose <=> CDP-3,6-dideoxy-D-mannose. Reaction R04266. No gene is listed for this step.

GABA (gamma-Aminobutyrate) shunt (module M00027, partly present):
1) L-Glutamate <=> 4-Aminobutanoate. Reaction R00261. No gene is listed for this step.
2) 4-Aminobutanoate <=> Succinate semialdehyde. 4-Aminobutanoate + 2-Oxoglutarate <=> Succinate semialdehyde + L-Glutamate (R01648, EC 2.6.1.19). Catalysed by 4-aminobutyrate aminotransferase: gabT (BTN_4525).
3) Succinate semialdehyde <=> Succinate. Succinate semialdehyde + NAD+ + H2O <=> Succinate + NADH + H+ (R00713, EC 1.2.1.16). Catalysed by succinate-semialdehyde dehydrogenase / glutarate-semialdehyde dehydrogenase: gabD (BTN_4526). Alternatively: Succinate semialdehyde + NADP+ + H2O <=> Succinate + NADPH + H+ (R00714, EC 1.2.1.16, 1.2.1.79). Catalysed by succinate-semialdehyde dehydrogenase / glutarate-semialdehyde dehydrogenase: gabD.

Methionine degradation (module M00035, partly present):
1) L-Methionine <=> S-Adenosyl-L-methionine. Orthophosphate + Diphosphate + S-Adenosyl-L-methionine <=> ATP + L-Methionine + H2O (R00177, EC 2.5.1.6). Catalysed by S-adenosylmethionine synthetase: metK (BTN_1191).
2) S-Adenosyl-L-methionine <=> S-Adenosyl-L-homocysteine. S-Adenosyl-L-methionine + DNA cytosine <=> S-Adenosyl-L-homocysteine + 5-Methylcytosine in DNA (R04858, EC 2.1.1.37). Catalysed by DNA (cytosine-5)-methyltransferase 1: BTN_1115, BTN_3570.
3) S-Adenosyl-L-homocysteine <=> L-Homocysteine. S-Adenosyl-L-homocysteine + H2O <=> Adenosine + L-Homocysteine (R00192, EC 3.13.2.1). Catalysed by adenosylhomocysteinase: ahcY (BTN_857).
4) L-Serine + L-Homocysteine <=> L-Cystathionine. Reaction R01290. No gene is listed for this step.

Polyamine biosynthesis, arginine => agmatine => putrescine => spermidine (module M00133, partly present):
1) L-Arginine <=> Agmatine. L-Arginine <=> Agmatine + CO2 (R00566, EC 4.1.1.19). Catalysed by arginine decarboxylase: BTN_1871.
2) Agmatine <=> Putrescine. Agmatine + H2O <=> Putrescine + Urea (R01157, EC 3.5.3.11). Catalysed by agmatinase: speB (BTN_4348).
3) New starting compound: S-Adenosyl-L-methionine <=> S-Adenosylmethioninamine. Reaction R00178. No gene is listed for this step.
4) S-Adenosylmethioninamine + Putrescine <=> Spermidine. S-Adenosylmethioninamine + Putrescine <=> 5'-Methylthioadenosine + Spermidine (R01920, EC 2.5.1.16). Catalysed by spermidine synthase: BTN_3676, BTN_500.

GABA biosynthesis, prokaryotes, putrescine => GABA (module M00136, partly present):
1) Putrescine <=> gamma-L-Glutamylputrescine. Reaction R07414. No gene is listed for this step.
2) gamma-L-Glutamylputrescine <=> gamma-Glutamyl-gamma-aminobutyraldehyde. gamma-L-Glutamylputrescine + H2O + Oxygen <=> gamma-Glutamyl-gamma-aminobutyraldehyde + Ammonia + Hydrogen peroxide (R07415, EC 1.4.3.-). Catalysed by gamma-glutamylputrescine oxidase: BTN_4361, BTN_5666.
3) gamma-Glutamyl-gamma-aminobutyraldehyde <=> 4-(L-gamma-Glutamylamino)butanoate. gamma-Glutamyl-gamma-aminobutyraldehyde + NAD+ + H2O <=> 4-(L-gamma-Glutamylamino)butanoate + NADH + H+ (R07417, EC 1.2.1.99). Catalysed by 4-(gamma-glutamylamino)butanal dehydrogenase: BTN_4349. Alternatively: gamma-Glutamyl-gamma-aminobutyraldehyde + NADP+ + H2O <=> 4-(L-gamma-Glutamylamino)butanoate + NADPH + H+ (R07418, EC 1.2.1.99). Catalysed by 4-(gamma-glutamylamino)butanal dehydrogenase: BTN_4349.
4) 4-(L-gamma-Glutamylamino)butanoate <=> 4-Aminobutanoate. Reaction R07419. No gene is listed for this step.

C1-unit interconversion, prokaryotes (module M00140, partly present):
1) Tetrahydrofolate <=> 5,10-Methylenetetrahydrofolate. Reaction R00945 (BTN_317, glyA2), as in step 4 of module M00975.
2) 5,10-Methylenetetrahydrofolate <=> 5,10-Methenyltetrahydrofolate. 5,10-Methylenetetrahydrofolate + NADP+ <=> 5,10-Methenyltetrahydrofolate + NADPH (R01220, EC 1.5.1.5). Catalysed by methylenetetrahydrofolate dehydrogenase (NADP+) / methenyltetrahydrofolate cyclohydrolase: BTN_3203.
3) 5,10-Methenyltetrahydrofolate <=> 10-Formyltetrahydrofolate. 5,10-Methenyltetrahydrofolate + H2O <=> 10-Formyltetrahydrofolate + H+ (R01655, EC 3.5.4.9). Catalysed by methylenetetrahydrofolate dehydrogenase (NADP+) / methenyltetrahydrofolate cyclohydrolase: BTN_3203.
4) 10-Formyltetrahydrofolate <=> Tetrahydrofolate. Reaction R00943. No gene is listed for this step.

Isoleucine biosynthesis, pyruvate => 2-oxobutanoate (module M00535, partly present):
1) Pyruvate <=> (R)-2-Methylmalate. Reaction R07399. No gene is listed for this step.
2) (R)-2-Methylmalate <=> 2-Methylmaleate. (R)-2-Methylmalate <=> 2-Methylmaleate + H2O (R03896, EC 4.2.1.35). Catalysed by 3-isopropylmalate/(R)-2-methylmalate dehydratase large subunit: leuC; 3-isopropylmalate/(R)-2-methylmalate dehydratase small subunit: leuD.
3) 2-Methylmaleate <=> D-erythro-3-Methylmalate. 2-Methylmaleate + H2O <=> D-erythro-3-Methylmalate (R03898, EC 4.2.1.35). Catalysed by 3-isopropylmalate/(R)-2-methylmalate dehydratase large subunit: leuC; 3-isopropylmalate/(R)-2-methylmalate dehydratase small subunit: leuD.
4) D-erythro-3-Methylmalate <=> 2-Oxobutanoate. 2-Oxobutanoate + CO2 + NADH + H+ <=> D-erythro-3-Methylmalate + NAD+ (R00994, EC 1.1.1.85). Catalysed by 3-isopropylmalate dehydrogenase: leuB.

Und-P-alpha-L-Ara4N biosynthesis, UDP-Glc => UDP-L-Ara4FN => Und-P-alpha-L-Ara4N (module M00761, partly present):
1) UDP-glucose <=> UDP-glucuronate. UDP-glucose + H2O + 2 NAD+ <=> UDP-glucuronate + 2 NADH + 2 H+ (R00286, EC 1.1.1.22). Catalysed by UDPglucose 6-dehydrogenase: BTN_5326, BTN_73.
2) UDP-glucuronate <=> UDP-L-Ara4O. Reaction R07658. No gene is listed for this step.
3) UDP-L-Ara4O <=> UDP-L-Ara4N. Reaction R07659. No gene is listed for this step.
4) UDP-L-Ara4N <=> UDP-L-Ara4FN. Reaction R07660. No gene is listed for this step.
5) UDP-L-Ara4FN <=> Undecaprenyl phosphate alpha-L-Ara4FN. UDP-L-Ara4FN + di-trans,poly-cis-Undecaprenyl phosphate <=> Undecaprenyl phosphate alpha-L-Ara4FN + UDP (R07661, EC 2.4.2.53). Catalysed by undecaprenyl-phosphate 4-deoxy-4-formamido-L-arabinose transferase: BTN_2898.
6) Undecaprenyl phosphate alpha-L-Ara4FN <=> Undecaprenyl phosphate alpha-L-Ara4N. Undecaprenyl phosphate alpha-L-Ara4FN + H2O <=> Undecaprenyl phosphate alpha-L-Ara4N + Formate (R07662, EC 3.5.1.-). Catalysed by undecaprenyl phosphate-alpha-L-ara4FN deformylase: BTN_2901.

C10-C20 isoprenoid biosynthesis, bacteria (module M00364, partly present):
1) Dimethylallyl diphosphate + Isopentenyl diphosphate <=> Geranyl diphosphate. Dimethylallyl diphosphate + Isopentenyl diphosphate <=> Diphosphate + Geranyl diphosphate (R01658, EC 2.5.1.1). Catalysed by farnesyl diphosphate synthase: BTN_5394.
2) Geranyl diphosphate + Isopentenyl diphosphate <=> trans,trans-Farnesyl diphosphate. Geranyl diphosphate + Isopentenyl diphosphate <=> Diphosphate + trans,trans-Farnesyl diphosphate (R02003, EC 2.5.1.10). Catalysed by farnesyl diphosphate synthase: BTN_5394.
3) trans,trans-Farnesyl diphosphate + Isopentenyl diphosphate <=> Geranylgeranyl diphosphate. Reaction R02061. No gene is listed for this step.

Galactose degradation, Leloir pathway, galactose => alpha-D-glucose-1P (module M00632, partly present):
1) D-Galactose <=> alpha-D-Galactose (R10619, EC 5.1.3.3). Catalysed by aldose 1-epimerase: BTN_2749, BTN_510.
2) alpha-D-Galactose <=> alpha-D-Galactose 1-phosphate. Reaction R01092. No gene is listed for this step.
3) alpha-D-Galactose 1-phosphate + UDP-glucose <=> UDP-alpha-D-galactose + D-Glucose 1-phosphate. Reaction R00955. No gene is listed for this step.
4) UDP-alpha-D-galactose <=> UDP-glucose. UDP-glucose <=> UDP-alpha-D-galactose (R00291, EC 5.1.3.2). Catalysed by UDP-glucose 4-epimerase: galE (BTN_229).

Glycogen degradation, glycogen => glucose-6P (module M00855, partly present):
1) Starch <=> D-Glucose 1-phosphate. Starch + Orthophosphate <=> Amylose + D-Glucose 1-phosphate (R02111, EC 2.4.1.1). Catalysed by glycogen phosphorylase: glgP (BTN_3931); glycogen debranching enzyme: glgX (BTN_3934).
2) D-Glucose 1-phosphate <=> D-Glucose 6-phosphate (R08639, EC 5.4.2.2). Catalysed by phosphomannomutase / phosphoglucomutase: BTN_225.

GDP-DDmanHep biosynthesis, sedoheptulose-7P => GDP-DDmanHep (module M01028, partly present):
1) Sedoheptulose 7-phosphate <=> D-glycero-alpha-D-manno-Heptose 7-phosphate (R09769, EC 5.3.1.28). Catalysed by D-sedoheptulose 7-phosphate isomerase: BTN_839.
2) D-glycero-alpha-D-manno-Heptose 7-phosphate <=> D-glycero-alpha-D-manno-Heptose 1,7-bisphosphate. Reaction R09770. No gene is listed for this step.
3) D-glycero-alpha-D-manno-Heptose 1,7-bisphosphate <=> D-glycero-alpha-D-manno-Heptose 1-phosphate. D-glycero-alpha-D-manno-Heptose 1,7-bisphosphate + H2O <=> D-glycero-alpha-D-manno-Heptose 1-phosphate + Orthophosphate (R09771, EC 3.1.3.83). Catalysed by D-glycero-D-manno-heptose 1,7-bisphosphate phosphatase: BTN_1595.
4) D-glycero-alpha-D-manno-Heptose 1-phosphate <=> GDP-D-glycero-alpha-D-manno-heptose. Reaction R09772. No gene is listed for this step.

Dimethylsulfoniopropionate (DMSP) degradation, demethylation pathway, DMSP => methanethiol (module M00990, partly present):
1) S,S-Dimethyl-beta-propiothetin <=> 3-(Methylthio)propanoate. Reaction R10333. No gene is listed for this step.
2) 3-(Methylthio)propanoate <=> 3-(Methylthio)propanoyl-CoA. ATP + 3-(Methylthio)propanoate + CoA <=> AMP + Diphosphate + 3-(Methylthio)propanoyl-CoA (R10820, EC 6.2.1.44). Catalysed by 3-(methylthio)propionyl---CoA ligase: BTN_2946, BTN_4098.
3) 3-(Methylthio)propanoyl-CoA <=> 3-(Methylthio)acryloyl-CoA. 3-(Methylthio)propanoyl-CoA + Acceptor <=> 3-(Methylthio)acryloyl-CoA + Reduced acceptor (R11130, EC 1.3.99.41). Catalysed by 3-(methylsulfanyl)propanoyl-CoA dehydrogenase: BTN_1577, BTN_60.
4) 3-(Methylthio)acryloyl-CoA <=> Methanethiol + Acetaldehyde. Reaction R10936. No gene is listed for this step.

Further reactions:
  3-Oxopropanoate <=> 3-Hydroxypropanoate. 3-Hydroxypropanoate + NADP+ <=> 3-Oxopropanoate + NADPH + H+ (R09289, EC 1.1.1.-). Catalysed by 3-hydroxypropanoate dehydrogenase: BTN_3417; 3-hydroxy acid dehydrogenase / malonic semialdehyde reductase: ydfG (BTN_318).
  3-Hydroxypropionyl-CoA <=> Propenoyl-CoA. 3-Hydroxypropionyl-CoA <=> Propenoyl-CoA + H2O (R03045, EC 4.2.1.17). Catalysed by enoyl-CoA hydratase: BTN_598; 3-hydroxyacyl-CoA dehydrogenase / enoyl-CoA hydratase / 3-hydroxybutyryl-CoA epimerase: BTN_1086.
  trans,trans-Farnesyl diphosphate <=> Presqualene diphosphate. 2 trans,trans-Farnesyl diphosphate <=> Diphosphate + Presqualene diphosphate (R00702, EC 2.5.1.21). Catalysed by farnesyl-diphosphate farnesyltransferase: BTN_4565.
  Presqualene diphosphate <=> Squalene. Presqualene diphosphate + NADPH + H+ <=> Diphosphate + Squalene + NADP+ (R02872, EC 2.5.1.21). Catalysed by farnesyl-diphosphate farnesyltransferase: BTN_4565.
  2-Hydroxymuconate <=> gamma-Oxalocrotonate (R03966, EC 5.3.2.6). Catalysed by 4-oxalocrotonate tautomerase: dmpI (BTN_4519), dmpI (BTN_5113), BTN_5370.
  4-Hydroxy-2-oxopentanoate <=> Pyruvate + Acetaldehyde. Acetaldehyde + Pyruvate <=> 4-Hydroxy-2-oxopentanoate (R00750, EC 4.1.3.39). Catalysed by 4-hydroxy 2-oxovalerate aldolase: dmpG (BTN_5352).
  Acetaldehyde <=> Acetyl-CoA. Acetaldehyde + CoA + NAD+ <=> Acetyl-CoA + NADH + H+ (R00228, EC 1.2.1.10). Catalysed by acetaldehyde dehydrogenase: BTN_5351.
  2-Hydroxy-5-methyl-cis,cis-muconate <=> 2-Oxo-5-methyl-cis-muconate (R05389, EC 5.3.2.6). Catalysed by 4-oxalocrotonate tautomerase: dmpI, BTN_5370.
  3-Oxo-OPC8-CoA <=> OPC6-CoA. OPC6-CoA + Acetyl-CoA <=> CoA + 3-Oxo-OPC8-CoA (R07891, EC 2.3.1.16). Catalysed by acetyl-CoA acyltransferase: BTN_2943, BTN_1579.
  3-Oxo-OPC6-CoA <=> OPC4-CoA. OPC4-CoA + Acetyl-CoA <=> CoA + 3-Oxo-OPC6-CoA (R07895, EC 2.3.1.16). Catalysed by acetyl-CoA acyltransferase: BTN_2943, BTN_1579.
  3-Oxo-OPC4-CoA <=> (+)-7-Isojasmonic acid CoA. (+)-7-Isojasmonic acid CoA + Acetyl-CoA <=> CoA + 3-Oxo-OPC4-CoA (R07899, EC 2.3.1.16). Catalysed by acetyl-CoA acyltransferase: BTN_2943, BTN_1579.
  Acetoacetyl-CoA <=> (R)-3-Hydroxybutanoyl-CoA. (R)-3-Hydroxybutanoyl-CoA + NADP+ <=> Acetoacetyl-CoA + NADPH + H+ (R01977, EC 1.1.1.36). Catalysed by acetoacetyl-CoA reductase: phbB-1 (BTN_2834), phbB-1 (BTN_5243).
  2-Oxoglutarate <=> L-Glutamate. L-Glutamate + NADP+ + H2O <=> 2-Oxoglutarate + Ammonia + NADPH + H+ (R00248, EC 1.4.1.13, 1.4.1.3). Catalysed by glutamate dehydrogenase (NAD(P)+): BTN_471; glutamate synthase (NADPH) large chain: BTN_718; glutamate synthase (NADPH) small chain: gltD (BTN_717).
  D-Erythrose 4-phosphate + Glycerone phosphate <=> Sedoheptulose 1,7-bisphosphate. Sedoheptulose 1,7-bisphosphate <=> Glycerone phosphate + D-Erythrose 4-phosphate (R01829, EC 4.1.2.13). Catalysed by fructose-bisphosphate aldolase, class II: fba.
  5'-Methylthioadenosine <=> 5-Methylthio-D-ribose. 5'-Methylthioadenosine + H2O <=> Adenine + 5-Methylthio-D-ribose (R01401, EC 3.2.2.9). Catalysed by adenosylhomocysteine nucleosidase: mtnN (BTN_2468).
  5'-Methylthioadenosine <=> S-Methyl-5-thio-D-ribose 1-phosphate. 5'-Methylthioadenosine + Orthophosphate <=> Adenine + S-Methyl-5-thio-D-ribose 1-phosphate (R01402, EC 2.4.2.28). Catalysed by purine-nucleoside/S-methyl-5'-thioadenosine phosphorylase / adenosine deaminase: BTN_2837.
  4-Methylthio-2-oxobutanoic acid <=> L-Methionine. 4-Methylthio-2-oxobutanoic acid + L-Glutamate <=> L-Methionine + 2-Oxoglutarate (R07396, EC 2.6.1.57). Catalysed by aromatic-amino-acid transaminase: tyrB, BTN_4440.
  Geranylgeranyl diphosphate <=> Prephytoene diphosphate. 2 Geranylgeranyl diphosphate <=> Diphosphate + Prephytoene diphosphate (R02065, EC 2.5.1.32). Catalysed by 15-cis-phytoene synthase: hpnD (BTN_2986).
